One subsystem of Model Exported from COBRA Toolbox (emilpaulitz/PCM), a genome-scale metabolic model of an organism or community that the file does not name: 3 reactions and 1 gene.

- Orthophosphate + 2 H+, proton + 5'-Deoxyadenosine => Adenine + 5-Deoxyribose-1-phosphate in the chloroplast. 5'-Deoxyadenosine phosphorylase, encoded by At5g53850.
- 5-Deoxyribose-1-phosphate => 5-Deoxy-D-ribulose 1-phosphate in the chloroplast. D-5-Deoxyribose 1-phosphate isomerase, encoded by At5g53850.
- 5-Deoxy-D-ribulose 1-phosphate <=> 2 H+, proton + glycerone phosphate + Acetaldehyde in the chloroplast. 5-deoxy-D-ribulose 1-phosphate acetaldehyde-lyase (glycerone-phosphate-forming) (EC 4.1.2.62), encoded by At5g53850. Rhea 61300, 61301; KEGG R12612; MetaNetX MNXR171636.

Subsystem: 5'-Deoxyadenosine salvage